One subsystem of AGORA2 Staphylococcus epidermidis NIHLM015, a genome-scale metabolic model of Staphylococcus epidermidis NIHLM015, version 2.01: 35 reactions and 58 genes.

1. 1-Pyrroline-4-hydroxy-2-carboxylate aminohydrolase (decyclizing), EC 3.5.4.22
   1-Pyrroline-4-hydroxy-2-carboxylate + H2O + H+ <=> 2,5-Dioxopentanoate + Ammonium  (cytosol)
   Genes: HMPREF9978_RS05895

2. 5-deoxyadenosine nuclosidase
   5-Deoxyadenosine + H2O => 5-deoxyribose + Adenine  (cytosol)

3. acetylornithine transaminase, EC 2.6.1.11
   N(2)-acetyl-L-ornithine + 2-Oxoglutarate <=> 2-acetamido-5-oxopentanoate + L-glutamate  (cytosol)
   Genes: 979216.3.920_7.peg

4. ornithine transacetylase, EC 2.3.1.35
   N(2)-acetyl-L-ornithine + L-glutamate <=> N-acetyl-L-glutamate(2-) + Ornithine  (cytosol)
   Genes: 979216.3.1740_17.peg or 979216.3.1917_17.peg or 979216.3.2013_17.peg

5. acetylglutamate kinase, EC 2.7.2.8
   N-acetyl-L-glutamate(2-) + ATP => N-acetyl-L-gamma-glutamyl phosphate(3-) + ADP  (cytosol)
   Genes: 979216.3.919_19_1.peg

6. L-Arginine:glycine amidinotransferase
   4-Aminobutanoate + L-arginine <=> 4-Guanidinobutanoate + Ornithine  (cytosol)
   Genes: HMPREF9978_RS05860 or WP_002487553.1

7. ornithine cyclodeaminase, EC 4.3.1.12
   Ornithine => Ammonium + L-proline  (cytosol)
   Genes: 979216.3.35.peg

8. L-ProlineNADP+ 5-oxidoreductase, EC 1.5.1.2
   NADP+ + L-proline <=> 1-Pyrroline-5-carboxylate + 2 H+ + NADPH  (cytosol)
   Genes: HMPREF9978_RS07100 or WP_002502099.1

9. L-ProlineNAD+ 5-Oxidoreductase, EC 1.5.1.2, 1.5.99.8
   NAD+ + L-proline => 1-Pyrroline-5-carboxylate + 2 H+ + NADH  (cytosol)
   Genes: WP_002502099.1 or HMPREF9978_RS07100

10. Proline Dehydrogenase, EC 1.5.-.-, 1.5.99.8
   FAD + L-proline => 1-Pyrroline-5-carboxylate + FADH2 + H+  (cytosol)
   Genes: HMPREF9978_RS05915

11. Adenosylmethionine Decarboxylase, EC 4.1.1.50
   S-Adenosyl-L-methionine + H+ => S-Adenosylmethioninamine + CO2  (cytosol)

12. allophanate hydrolase, EC 3.5.1.54
   Allophanate + H2O + 3 H+ => 2 CO2 + 2 Ammonium  (cytosol)
   Genes: (WP_002446594.1 or WP_002491153.1 or WP_002445907.1 or WP_002491475.1) or ((HMPREF9978_RS06595 or HMPREF9978_RS10480) and (HMPREF9978_RS10485 or HMPREF9978_RS06590))

13. amidase, EC 3.5.1.4
   4-Guanidinobutanamide + H2O => 4-Guanidinobutanoate + Ammonium  (cytosol)
   Genes: HMPREF9978_RS04945

14. amidase, EC 3.5.1.4
   H2O + 2-Phenylacetamide => Ammonium + phenylacetate  (cytosol)
   Genes: HMPREF9978_RS04945

15. amidase, EC 3.5.1.4
   Acetamide + H2O => Acetate + Ammonium  (cytosol)
   Genes: HMPREF9978_RS04945

16. amidase, EC 3.5.1.4
   Acrylamide + H2O => acrylate + Ammonium  (cytosol)
   Genes: HMPREF9978_RS04945

17. Arginine deiminase, EC 3.5.3.6
   L-arginine + H2O => L-citrulline + Ammonium  (cytosol)
   Genes: (WP_002446960.1 or HMPREF9978_RS01225 or arcA [WP_000249804.1] or HMPREF9978_RS01985) or (HMPREF9978_RS01985 or arcA [WP_000249804.1] or WP_002446960.1 or HMPREF9978_RS01225)

18. arginine decarboxylase, EC 4.1.1.19
   L-arginine + H+ => agmatinium(2+) + CO2  (cytosol)
   Genes: HMPREF9978_RS04090

19. ATP:agmatine N4-phosphotransferase
   agmatinium(2+) + ATP <=> ADP + 2 H+ + N4-Phosphoagmatine  (cytosol)
   Genes: HMPREF9978_RS11440

20. Carbamate kinase, EC 2.7.2.2
   ATP + CO2 + Ammonium <=> ADP + Carbamoyl phosphate + 2 H+  (cytosol)
   Genes: WP_002502213.1 or WP_002491274.1 or HMPREF9978_RS01575 or HMPREF9978_RS01205

21. N-acetylornithine carbamoyltransferase, EC 2.1.3.9
   N(2)-acetyl-L-ornithine + Carbamoyl phosphate => N-Acetyl-L-citrulline + phosphate  (cytosol)
   Genes: HMPREF9978_RS07840 or WP_002490242.1

22. Creatinine iminohydrolase
   creatinine + H2O + H+ <=> N-Methylhydantoin + Ammonium  (cytosol)
   Genes: HMPREF9978_RS05905

23. L-Erythro-4-Hydroxyglutamate:2-Oxoglutarate Aminotransferase, EC 2.6.1.1
   2-Oxoglutarate + erythro-4-hydroxy-L-glutamate(1-) => 4-hydroxy-2-oxoglutarate(2-) + L-glutamate  (cytosol)
   Genes: HMPREF9978_RS04975

24. gamma-glutamyl-gamma aminobutyric acid dehydrogenase, EC 1.2.1.-
   gamma-glutamyl-gamma-butyraldehyde + H2O + NADP+ <=> gamma-glutamyl-gamma aminobutyric acid + 2 H+ + NADPH  (cytosol)
   Genes: HMPREF9978_RS07605 or WP_002491002.1

25. Gamma-glutamyl-gamma aminobutyric acid dehydrogenase, NAD, EC 1.2.1.-
   gamma-glutamyl-gamma-butyraldehyde + H2O + NAD+ <=> gamma-glutamyl-gamma aminobutyric acid + 2 H+ + NADH  (cytosol)
   Genes: WP_002491002.1 or HMPREF9978_RS07605

26. methylthioadenosine nucleosidase, EC 3.2.2.16
   5-Methylthioadenosine + H2O => 5-Methylthio-D-ribose + Adenine  (cytosol)
   Genes: HMPREF9978_RS06620 and HMPREF9978_RS06620

27. Nitric Oxide Synthase (Intermediate Forming), EC 1.14.13.39
   L-arginine + H+ + NADPH + O2 => H2O + NADP+ + N-(omega)-Hydroxyarginine  (cytosol)
   Genes: HMPREF9978_RS05075

28. N-(omega)-Hydroxyarginine,NADPH:oxygen oxidoreductase (nitric-oxide-forming), EC 1.14.13.165
   NADPH + 2 N-(omega)-Hydroxyarginine + 2 O2 => 2 L-citrulline + 2 H2O + H+ + NADP+ + 2 Nitric oxide  (cytosol)
   Genes: HMPREF9978_RS05075

29. Proline dehydrogenase (trans-4-Hydroxy-L-proline), EC 1.5.99.8
   trans-4-hydroxy-L-proline + FAD <=> L-1-Pyrroline-3-hydroxy-5-carboxylate + FADH2 + H+  (cytosol)
   Genes: HMPREF9978_RS05915 or HMPREF9978_RS03495

30. Spermidine:putrescine 4-aminobutyltransferase
   Putrescine + Spermidine <=> trimethylenediaminium + Homospermidine  (cytosol)
   Genes: WP_002447675.1 or HMPREF9978_RS00600

31. Putrescine:putrescine 4-aminobutyltransferase (ammonia-forming)
   2 Putrescine <=> Homospermidine + Ammonium  (cytosol)
   Genes: HMPREF9978_RS00600 or WP_002447675.1

32. Succinylarginine dihydrolase, EC 2.6.1.69
   2 H2O + 2 H+ + N2-Succinyl-L-arginine => CO2 + 2 Ammonium + N2-Succinyl-L-ornithine  (cytosol)
   Genes: HMPREF9978_RS01985 or arcA [WP_000249804.1] or WP_002446960.1 or HMPREF9978_RS01225

33. Spermidine acetyltransferase, EC 2.3.1.57
   Acetyl-CoA + Spermidine => N(1)-acetylspermidinium(2+) + CoA + H+  (cytosol)
   Genes: HMPREF9978_RS00990 or HMPREF9978_RS04085 or WP_002502237.1 or WP_001832188.1 or HMPREF9978_RS01170 or WP_000776433.1

34. Spermidine acetyltransferase (N8), EC 2.3.1.57, 2.6.1.29
   Acetyl-CoA + Spermidine => CoA + H+ + N(8)-acetylspermidinium(2+)  (cytosol)
   Genes: HMPREF9978_RS01170 or WP_000776433.1 or HMPREF9978_RS04085 or HMPREF9978_RS00990 or WP_001832188.1 or WP_002502237.1

35. urease, EC 3.5.1.5
   H2O + 2 H+ + Urea => CO2 + 2 Ammonium  (cytosol)
   Genes: (HMPREF9978_RS03565 and HMPREF9978_RS03555 and HMPREF9978_RS03560) or ((HMPREF9978_RS03550 or WP_002457967.1) and (HMPREF9978_RS03545 or WP_002491557.1) and (HMPREF9978_RS03540 or WP_002447292.1) and HMPREF9978_RS03535)

Subsystem: Arginine and proline metabolism